Block_7_Print_Model (tkn-tub/bioelectrodynamics): Exchange and demand reactions
Organism: Homo sapiens
858 reactions.

Boundary reactions, nucleus, leaves the system: 13-Cis-Oxo-Retinoic Acid; 13-Cis-Retinoate; Deoxyadenosine Triphosphate; Deoxycytidine-5'-Triphosphate; Deoxyguanosine-5'-Triphosphate; Deoxythymidine-5'-Triphosphate; 4 Hydroxy Retinoic Acid; 4-Oxo-13-Cis-Retinoate.

Boundary reactions, mitochondrion, leaves the system: Trans-4-Hydroxy-L-Proline; Deoxyadenosine Triphosphate; Deoxycytidine-5'-Triphosphate; Deoxyguanosine-5'-Triphosphate; Deoxythymidine-5'-Triphosphate.

Boundary reactions, cytoplasm, leaves the system: Adenosine-5'-Diphosphate-D-Ribose 2-Phosphate; 2-Oxoglutarate; Anthranilate; L-Ascorbate; Band Membrane Protein (Methylated, Universal, Erythrocyte -> 2.1,3,4.1); Folate; Formate; Potassium; 2-Keto-3-Deoxy-D-Glycero-D-Galactononic Acid; L-Cystine; 1D-Myo-Inositol 1,3,4,5-Tetrakisphosphate; 1D-Myo-Inositol 1,3,4-Trisphosphate; 1D-Myo-Inositol 1,4,5-Trisphosphate; (1R,2R,3R,4R,5R,6S)-2,3,5,6-Tetrahydroxy-4-(Phosphonatooxy)Cyclohexyl Phosphate; Nicotinamide; (R)-Pantothenate; Spermine; (+)-Gama-Tocopherol; Fatty Acid 11-Cis-Retinol; 5(S)-Hydroperoxyeicosatetraenoic Acid; Fatty Acid 9-Cis-Retinol; L-Alanine; L-Arginine; L-Asparagine; L-Aspartate; Band Membrane Protein (Universal, Erythrocyte --> 2.1,3,4.1); Biotin; Cervonyl Coenzyme A; 5Beta-Cholestane-3Alpha,7Alpha,12Alpha,24S,25-Pentol; Choline; L-Citrulline; Coenzyme A; Cervonic Acid, C22:6 N-3; L-Cysteine; Deoxycholate; Glycochenodeoxycholate; 3Alpha,7Alpha-Dihydroxy-5Beta-Cholestanate; Flavin Adenine Dinucleotide Oxidized; Glycocholate; L-Glutamine; L-Glutamate; Glycine; Glycogen, Structure 2 (Glycogenin-1,6-{7[1,4-Glc], 4[1,4-Glc]}); Hexadecanoate (N-C16:0); L-Histidine; L-Isoleucine; L-Leucine; Linoleate; Linoleic Coenzyme A; Alpha-Linolenoyl Coenzyme A; Gamma-Linolenoyl Coenzyme A; L-Lysine; L-Methionine; Nicotinamide Adenine Dinucleotide; Nicotinamide Adenine Dinucleotide Phosphate; Octadecenoyl Coenzyme A (N-C18:1 Coenzyme A); L-Phenylalanine; Phylloquinone; Palmitoyl Coenzyme A (N-C16:0 Coenzyme A); L-Proline; Pyridoxamine; Pyridoxal; Pyridoxine; Fatty Acid Retinol; Retinol; L-Serine; Stearoyl Coenzyme A (N-C18:0 Coenzyme A); Triglyceride; Taurocholic acid; Taurochenodeoxycholate; Taurodeoxycholic Acid; 3Alpha,7Alpha,12Alpha-Trihydroxy-5Beta-Cholestanoate; 5,6,7,8-Tetrahydrofolate; Thiamine Diphosphate; Thiamine-Triphosphate; L-Threonine; Timnodonic Acid C20:5, N-3; Eicosa-5,8,11,14,17-All-Cis-Pentaenoyl Coenzyme A; L-Tryptophan; Tyr-194 Of Apo-Glycogenin Protein (Primer For Glycogen Synthesis); L-Tyrosine; L-Valine; Calciol; 5Beta-Cholestane-3Alpha,7Alpha,26-Triol; 7Alpha-Hydroxycholest-4-En-3-One; 7Alpha,12Alpha-Dihydroxycholest-4-En-3-One; Decenoyl Coenzyme A; Octenoyl Coenzyme A; Trans-Dodec-2-Enoyl Coenzyme A; Decadienoyl Coenzyme A; Octadecenoyl Coenzyme A; Tetradecadienoyl Coenzyme A; Tetradecenoyl Coenzyme A; protein.

Boundary reactions, Golgi, leaves the system: Core 5; Core 7; Core 8; GlcNac-Alpha-1,4-Core 2; ((N-Acetyl-D-Glucosaminyl)5-(Alpha-D-Mannosyl)2-Beta-D-Mannosyl-Diacetylchitobiosyl)-L-Asparagine (Protein).

Boundary reactions, endoplasmic_reticulum, leaves the system: Ethanolamine Phosphate; Glycophosphatidylinositol (Gpi) Signal Sequence (C-Terminal Peptide); M3Gacpail Prot Heparan Sulfate; ({[(mannosyl),(phosphoethanolaminyl)]-dimannosyl},{phosphoethanolaminyl})-mannosyl-glucosaminyl-acylphosphatidylinositol-Protein (M4B); Protein-Linked Serine Residue (Glycosaminoglycan Attachment Site).

Boundary reactions, lysosome, leaves the system: Protein-Linked Serine Residue (Glycosaminoglycan Attachment Site); Protein-Linked Serine Or Threonine Residue (O-Glycosylation Site).

Boundary reactions, extracellular, leaves the system: 5Alpha-Cholest-7-En-3Beta-Ol; Cis,Cis-11,14-Eicosadienoic Acid; (12S)-12-hydroxyheptadeca-5,8,10-trienoic acid (12S-HHT); 5-S-Cysteinyldopa; 5-S-Glutathionyl-L-Dopa; Galactosyl Glucosyl Ceramide; Nicotinamide Adenine Dinucleotide - Reduced; 1-Phosphatidyl-1D-Myo-Inositol; Fatty Acid 11-Cis-Retinol; 12-Hydroperoxyeicosa-5,8,10,14-tetraenoate; 12-HT or M-VI, 12-hydroxy tacrolimus; (R)-Propane-1,2-Diol; 13-Cis-Retinoate; 13,31-O-Didesmethyl-tacrolimus; 13-O-desmethyl tacrolimus, 13-DMT or M-I; 13,15-O-didesmethyl tacrolimus; 15, 31-O-Didesmethyl-tacrolimus; 15-DMT or M-III, 15-O-desmethyl tacrolimus; 15S-Hydroperoxyeicosatetraenoate; 15-Keto-Prostaglandin F2A; 1-Alpha,25-Dihydroxyvitamin D2; 1-Methylnicotinamide; 21-Hydroxypregnenolone; 2,3-Cyclic Uridine-5'-Monophosphate; (24R)-24,25-Dihydroxycalciol; Calcidiol; 2-Hydroxy-3-Methyl-Valerate; 2-hydroxy-atorvastatin-acid / ortho-hydroxy-atorvastatin acid; 2-hydroxy-atorvastatin-lactone / ortho-hydroxy-atorvastatin lactone; 2-Hydroxybutyrate; 2-Hydroxy-Isovalerate; 2-Methyl-3-Hydroxy-Butyrate; 2-Methyl-3-Hydroxy-Valerate; 2-Methylcitrate; 2-Oxobutanoate; 2-Oxoadipate; 2-Phospho-D-Glycerate; 31-DMT or M-II, 31-O-desmethyl tacrolimus; 3-(4-Hydroxyphenyl)Lactate; 3-(4-Hydroxyphenyl)Pyruvate; (S)-3-Aminoisobutyric Acid; D-3-Amino-Isobutanoate; 3-Hydroxy Butyryl Carnitine; 3-Hydroxydodecanoylcarnitine; 3-Hydroxydecanoylcarnitine; 3-Hydroxy-3-Methyl-Glutarate; 3-Hydroxy-Adipate; 3-Hydroxyhexadecenoylcarnitine; 3-Hydroxyhexadecanoylcarnitine; 3-Hydroxyisovaleric Acid; 3-Hydroxy-2-Methylpropanoate; 3-Hydroxypropionate; 3-(3-Hydroxy-Phenyl)Propionate; 3-(3-Hydroxy-Phenyl)Propionate Hydroxy Derivative Glucuronide; 3'-S-hydroxy-pravastatin; 3'-S-hydroxy-pravastatin-tetranor; 3-alpha-iso-pravastatin; 3-Hydroxy-Isovaleryl Carnitine; 3-Methyl-Glutaconate; 3-Methyl-Glutarate; 3-Methylhistidine; 3-Methyl-2-Oxobutanoate; 3-Methyl-2-Oxopentanoate; 3-Methoxytyramine; 3-Methyl-Thio-Propionate; 3-Hydroxyoctadecadienoylcarnitine; 3-Hydroxyoctadecanoyl Carnitine; 3-Hydroxy-Octadecenoyl Carnitine; 3-Hydroxy-Glutarate; 3-Hydroxy-Sebacic Acid; 3-Hydoxy-Suberic Acid; 3-Phospho-D-Glycerate; 3-Hydroxy-Tetradecanoyl Carnitine; 3-Hydroxy Tetradecenoyl-7-Carnitine; 3-Hydroxy Trans7,10-Hexadecadienoyl Carnitine; 3-Hydroxy Trans5,8Tetradecadienoyl Carnitine; 3-Uridine-5'-Monophosphate; 4-Aminobutanal; 4-beta-OH-gliclazide; 4-S-Glutathionyl-5,6-Dihydroxyindoline; 4-hydroxy-atorvastatin-acid / para-hydroxy-atorvastatin acid; 4-hydroxy-atorvastatin-lactone / para-hydroxy-atorvastatin lactone; 4-Hydroxybenzoate; Trans-4-Hydroxy-L-Proline; 4-Methyl-2-Oxopentanoate; 4-Nitrophenolate; 4-Nitrophenyl Sulfate; 4-Hydroxy-Butyrate; 4-(Trimethylammonio)Butanoate; 5,6-Dihydrothymine; 5,6-Dihydrouracil; 17Beta-Hydroxy-5Alpha-Androstan-3-One; 5Alpha-Dihydrotestosterone Sulfate; 5-Amino-4-Oxopentanoate; 5-S-Cysteinyldopamine; 5(S)-Hydroperoxyeicosatetraenoic Acid; 5-Methylthioadenosine; 5-Methyltetrahydrofolate; 5-hydroxy-fluvastatin; 5-hydroxy-fluvastatin-glucuronide; 5-Hydroxyhexanoic Acid; 5-Oxoprolinate; 6-alpha-OH-gliclazide; 6-beta-OH-gliclazide; 6-beta-OH-gliclazide-glucuronide; 6-epipravastatin; 6-Hydroxymelatonin; 6-hydroxy-fluvastatin-glucuronide; 7-alpha-OH-gliclazide; 7-beta-OH-gliclazide; 7-beta-OH-gliclazide-glucuronide; Cholesta-5,7-Dien-3Beta-Ol; 7-Hydroxy-Octanoate; Fatty Acid 9-Cis-Retinol; L-Arabinitol; D-Arabitol; Acetate; Acetoacetate; Acetaldehyde; Acetone; N-Acetyl-D-Galactosamine; Acetyl-Glycine; Acetylhomoserine; Acetyl Isoleucine (Chemspider Id: 9964364); N-Acetylleucine; Acetyl-L-Lysine; N-Acetyl-D-Mannosamine; acetaminophen/paracetamol; acetaminophen-glutathione-conjugate; N-Acetylneuraminate; O-Acetylcarnitine; Acetyl-Threonine; N-Acetyl-Tyrosine; Adenine; Adenosine; Adipic Acid; Adenosine-5'-Diphosphate-D-Mannose; 2-Hydroxyadipic Acid; Adenosine-5'-Diphosphate-D-Ribose 2-Phosphate; Adenosine-5'-Diphosphate-Ribose; Adrenic Acid; Adrenaline; 3Alpha-Hydroxy-5Beta-Androstan-17-One; S-Adenosyl-L-Homocysteine; 5-Amino-1-(5-Phospho-D-Ribosyl)Imidazole-4-Carboxamide; 1-Alkyl 2-Lysoglycerol 3-Phosphocholine; 2-Oxoglutarate; Beta-Alanine; D-Alanine; L-Alanine.

Boundary reactions, extracellular, leaves the system: Allantoin; AM19 (cyclosporine); AM1A4N (cyclosporine); AM1Ac (cyclosporine); AM1A (cyclosporine); AM1AL (cyclosporine); AM1c4N9 (cyclosporine); AM1c9 (cyclosporine); AM1c (cyclosporine); AM1c-glucuronide (cyclosporine); AM1 (cyclosporine); AM4N9 (cyclosporine); AM4N (cyclosporine); AM9 (cyclosporine); S-Adenosyl-L-Methionine; S-Adenosylmethioninamine; Adenosine Monophosphate; Androsterone; Anthranilate; (20S)-20-Hydroxypregn-4-En-3-One; L-Arabinose; Arachidic Acid; Arachidonate; L-Arginine; L-Arginosuccinic Acid; L-Ascorbate; L-Asparagine; L-Aspartate; Adenosine Triphosphate; atorvastatin-acid; atorvastatin-lactone; N-Benzoylglycinate; (R)-3-Hydroxybutyrate; Mono(Glucosyluronic Acid)Bilirubin; Biliverdin; Biotin; Butyrate; Benzoate; Nonanoic Acid; (S)-2-Aminobutanoate; Xanthurenic Acid; 5Alpha-Pregnane-3,20-Dione; 13-L-Hydroperoxylinoleic Acid; 5-Hydroxyeicosatetraenoate; (5Z,9E,14Z)-(8Xi,11R,12S)-11,12-Epoxy-8-Hydroxyicosa-5,9,14-Trienoate; 2-Hydroxyestrone; 2-Methoxyestrone; 16Alpha-Hydroxyestrone; 2-Hydroxyestradiol; 2-Methoxyestradiol-17Beta; Uroporphyrin I; Coproporphyrin I; Coproporphyrin Iii; Prostaglandin J2; Lipoxin A4; Lipoxin B4; Picolinic Acid; Decenoyl Carnitine; Decanoyl Carnitine; Sebacoyl Carnitine; Anandamide; Dodecanedioyl Carnitine; 2-Arachidonoylglycerol; 5,6-Epoxy-8,11,14-eicosatrienoic Acid; 8,9-Epoxyeicosatrienoic Acid; 11,12-Epoxyeicosatrienoic Acid; 14,15-Epoxy-5,8,11-Eicosatrienoic Acid; 9,10-Epoxyoctadecenoic acid (9(10)-EpOME); (9Z)-12,13-Epoxyoctadecenoic acid (12(13)-EpOME); Hexadecanedioic Acid Mono-L-Carnitine Ester; Malonyl Carnitine; Butyryl Carnitine; Succinyl Carnitine; Tiglyl Carnitine; Glutaryl Carnitine; Hexanoyl Carnitine; Adipoyl Carnitine; Octenoyl Carnitine; Octanoyl Carnitine; Suberyl Carnitine; Calcium; N-Carbamoyl-Beta-Alaninate; 3,5-Cyclic Adenosine Monophosphate; Caproic Acid; Carnosine; N-Carbamoyl-L-Aspartate; Malonic Dialdehyde; 6-Oxo-Prostaglandin F1Alpha; 5Beta-Cholestane-3Alpha,7Alpha,12Alpha,24S,25-Pentol; Homocysteine Thiolactone; 11-Dehydrothromboxane B2; 9-Cis-Retinoate; 4-Hydroxy-2-Nonenal; Beta-Hydroxy-Beta-Methylbutyrate; 9,10-Hydroxyoctadec-12(Z)-Enoate; 12,13-Hydroxyoctadec-9(Z)-Enoate; 6,7-Dihydroxy-1,2,3,4-Tetrahydroisoquinoline; 3-O-Methyldopa; 5Alpha-Androstane-3Alpha,17Beta-Diol; Allopregnanolone; 6-Trans-Leukotriene B4 (5S,12R-Dihydroxy-6E,8E,10E,14Z-Eicosatetraenoic Acid); 11-Cis-Eicosenoate; O-Methylhippurate; 15-Deoxy-Prostaglandin J2; 5-S-Glutathionyl-Dopamine; 21-Hydroxyallopregnanolone; 15-Deoxy-Pgd2; 1,2-Dehydrosalsolinol; Peroxynitrite; 15R-Hydroxy-5Z,8Z,11Z,13E,17Z-Eicosapentaenoic Acid; 15(S)-(15R)-15-Hydroxyeicosa-5Z,8Z,11Z,13E,17Z-Pentaenoate; Leukotriene B5; (+-)-5-Hydroxy-6E,8Z,11Z,14Z,17Z-Eicosapentaenoic Acid; 5,15-Dihydroxyeicosatetraenoic Acid; 14,15-Dihete; L-Cysteinylglycine; Choline Phosphate; Cholesterol; Cholesterol Sulfate; Citrate; L-Citrulline; Chloride; Docosapentaenoic Acid; Carbon Monoxide; Carbon Dioxide; Core 5; Core 7; Core 8; carboxy-gliclazide; N-Acylsphingosine; Ceramide 1-Phosphate; L-Carnitine; Creatinine; Cervonic Acid, C22:6 N-3; cerivastatin; cyclosporine; cyclosporine-sulphate; L-Cysteine; cysteine-conjugate-acetaminophen; Cysteamine; Diglyceride; Deoxycholate; Deoxycytidylic Acid; (4Z,7Z,10Z,13Z,16Z)-Docosa-4,7,10,13,16-Pentaenoic Acid; Dodecanoic Acid; Dodecenoyl Carnitine; Lauroyl Carnitine; Decadienoyl Carnitine; deoxy-fluvastatin-dinor; Glycochenodeoxycholate.

Boundary reactions, extracellular, leaves the system: Dgmp; Deoxyguanosine-5'-Triphosphate; Dihydroxyacetone Phosphate; 6,7-Dihydrobiopterin; Dehydroascorbide; dehydro-gliclazide; Deoxyinosine-5'-Triphosphate; Dihomo-Gamma-Linolenate; 2,6 Dimethylheptanoyl Carnitine; 13-Docosenoate; Docosanoic Acid; Dodecanedioic Acid; Dolichol, Human Liver Homolog; Dopamine-3-O-Glucuronide; Dopamine-4-O-Glucuronide; Dopamine 4-O-Sulphate; Dopamine 3-O-Sulfate; Dephospho Coenzyme A; 2-Deoxy-D-Ribose; Desmosterol; Phosphorylase-Limit Dextrin (Glycogenin-1,6{4[1,4-Glc], 4[1,4-Glc]}); 16Alpha-Hydroxydehydroepiandrosterone; Trans,Cis,Cis-2,11,14-Eicosatrienoic Acid; Omega-3-Arachidonic Acid; (9E)-Octadecenoic Acid; Elaidic carnitine; 31-O-Desmethyl,19-Hydroxy,37, 39-Epoxy-tacrolimus; Estradiol; Estriol; Estrone; Ethanolamine; Ethanolamine Phosphate; Ethylmalonic Acid; Ethanol; F1Alpha; Flavin Adenine Dinucleotide Oxidized; Formaldehyde; D-Fructose 1,6-Bisphosphate; Iron (Fe2+); Formyl-N-Acetyl-5-Methoxykynurenamine; Folate; Formate; Fumarate; fluvastatin; des-isopropyl-dihydro-fluvastatin-tetranor; des-isopropyl-dihydro-fluvastatin-tetranor-glucuronide; Glycerophosphocholine; D-Galactose; D-Galactosamine; Galactitol; D-Glucosamine; Globoside; Glycocholate; D-Glucose; D-Gluconate; D-Glucuronate; L-Glutamine; L-Glutamate; 5-L-Glutamyl-L-Alanine; Gamma-L-Glutamyl-L-Cysteine; D-Glucosyl-N-Acylsphingosine; Glutaconate; Glyoxylate; Glycine; D-Glyceraldehyde; Glycerol; D-Glycerate; (S)-Glycerate; Glycerol 2-Phosphate; Glycerol 3-Phosphate; Glycolate; Glycylproline; Gliclazide; GlcNac-Alpha-1,4-Core 2; Glycophosphatidylinositol (Gpi) Signal Sequence (C-Terminal Peptide); glucuronide-thiomethyl-acetaminophen conjugate; Glutathione Disulfide (Oxidized Glutathione); Reduced Glutathione; Guanidinoacetic Acid; Proton; Carbonic Acid; Water; Hydrogen Peroxide; Apoa1; ApoB100; ApoC1; ApoC2; ApoC3; ApoE; Cis-Aconitate; 2,5-Dihydroxybenzoate; Methylmalonate; 3-Keto-Beta-D-Galactose; Galactosylglycerol; 3-Ketolactose; Uroporphyrinogeni; Coproporphyrinogen I; Cholest-5-En-3Beta-Yl Hexadecanoate; Prostaglandin-A2; Prostaglandin-E3; Bicarbonate; L-Homocysteine; Hexadecanoate (N-C16:0); Hexadecenoate (N-C16:1); Palmitoleoyl-Carnitine; Trans-Hexadec-2-Enoyl Carnitine; High Density Lipoprotein; 4-Hydroxyestradiol; Cerotic Acid; Hexadecanediocacid; Homogentisate; L-Histidine; Homocarnosine; Homocitrulline; L-Homoserine; Margaric Acid; 4 Hydroxy Retinoic Acid; Hexanoate (N-C6:0); Hexanoyl Coenzyme A (N-C6:0Coenzyme A); Hypotaurine; ibuprofen-R; ibuprofen-S; ibuprofen acyl glucuronide; Isocitric Acid; Intermediate Density Lipoprotein; L-Isoleucine; Inosine-5'-Monophosphate; Indole-3-Acetate; Inosine; Itaconic Acid; Iinosine-5'-Triphosphate; Isovaleryl Carnitine; Potassium; 2-Keto-3-Deoxy-D-Glycero-D-Galactononic Acid; Kynurenic Acid; (R)-Lactate; (S)-Lactate; Lanosterol; Lactose; L-Cysteic Acid; Low Density Lipoprotein; L-Leucine; W-Carboxy Leukotriene B4; W-Hydroxyl Leukotriene B4; Leukotriene D4; Leukotriene E4; Leucylleucine; L-Homocystine; Linoelaidic Acid (All Trans C18:2); 6Z,9Z-Octadecadienoylcarnitine.

Boundary reactions, extracellular, leaves the system: Linoleate; Linoleyl Carnitine; Alpha-Linolenate; Gamma-Linolenate; 1-Acyl-Sn-Glycero-3-Phosphocholine; L-Pipecolic Acid; Losartan-E3174/ losartan-M6; Losartan; Losartan-M4 (glucuronide derivative); Losartan-N2-glucuronide / Losartan-M7; lovastatin lactone form; L-Lysine; 10Z-Heptadecenoic Acid; 11Z,14Z-Eicosadienoic Acid; 11Z,14Z,17Z-Eicosatrienoic Acid; 13Z-Eicosenoic Acid; 13Z-Octadecenoic Acid; 13Z,16Z-Docosadienoic Acid; 7Z-Octadecenoic Acid; 7Z-Tetradecenoic Acid; 10Z,13Z,16Z,19Z-Docosatetraenoic Acid; 10Z,13Z,16Z-Docosatriynoic Acid; 12Z,15Z,18Z,21Z-Tetracosatetraenoic Acid; 13Z,16Z,19Z-Docosatrienoic Acid; 7Z-Hexadecenoic Acid; 8Z,11Z-Eicosadienoic Acid; 9Z-Eicosenoic Acid; 9Z-Heptadecenoic Acid; 11Z-Docosenoic Acid; Glycodeoxycholic Acid; Heneicosanoic Acid; Heptylic Acid; 5Z,8Z,11Z-Eicosatrienoic Acid; Nonadecanoic Acid; 5Z-Tetradecenoic Acid; Tricosanoic Acid; Tridecanoic Acid; Undecylic Acid; Valeric Acid; 17Z-Hexacosenoic Acid; M3Gacpail Prot Heparan Sulfate; Monoacylglycerol 2; (S)-Malate; Maltose; Maltotetraose; D-Mannose; Midazolam; Midazolam-glucuronide; Melatonin; Methanol; Metanephrine; 3-Mercaptolactate-Cysteine Disulfide; L-Methionine; Methyl-Succinate; (R)-Mevalonate; Methyl-hydroxy-gliclazide; 1D-Myo-Inositol 1-Phosphate; 5,10-Methylenetetrahydrofolate; Menaquinone-10; Menaquinone-11; Menaquinone-7; Menaquinone-8; Menaquinone-9; Methylglyoxal; Mevalonate-Lactone; N(1)-Acetylspermidine; ((N-Acetyl-D-Glucosaminyl)5-(Alpha-D-Mannosyl)2-Beta-D-Mannosyl-Diacetylchitobiosyl)-L-Asparagine (Protein); Sodium; N-Acetyl-L-Aspartate; N-Acetylvanilalanine; Nicotinamide Adenine Dinucleotide; Nicotinamide; Nifedipine; acid metabolite of nifedipine; lactone form of nifedipine; Nitropyridine metabolite of nifedipine; hydroxy metabolite of nifedipine; Ammonium; Nicotinate D-Ribonucleotide; Nitrite; L-Normetanephrine; Nervonic Acid; Oxygen; Superoxide; Oxaloacetate; Octadecanoate (N-C18:0); Octadecenoate (N-C18:1); Octanoate (N-C8:0); L-Oleoylcarnitine; Hydroxide Ion; Ornithine; D-Ornithine; Orotate; Orotidine 5'-Phosphate; oxypurinol; oxypurinol-1-riboside; oxypurinol-7-riboside; Phenylacetate; 1-Alkyl 2-Acteylglycerol 3-Phosphocholine; 1-Arachidonoylglycerophosphoinositol; 1-Palmitoylglycerophosphoinositol; Pantetheine 4-Phosphate; Phosphatidylcholine; 2-Linoleoylglycerophosphocholine; 2-Oleoylglycerophosphocholine; 2-Palmitoylglycerophosphocholine; 2-Stearoylglycerophosphocholine; 1-Arachidonoyl-Glycero-3-Phosphocholine; 1-Docosahexaenoylglycerophosphocholine; 1-Eicosadienoylglycerophosphocholine (Delta 11,14); 1-Eicosatrienoylglycerophosphocholine (Delta 11, 14, 17); 1-Heptadecanoylglycerophosphocholine; 1-Linoleoylglycerophosphocholine (Delta 9,12); 1-Myristoylglycerophosphocholine; 1-Pentadecanoylglycerophosphocholine, Sn1-Lpc (15:0); 1-Octadeca-Trienoylglycerophosphocholine, Sn1-Lpc (18:3, Delta 9, 12, 15); 1-Octadeca-Trienoylglycerophosphocholine, Sn1-Lpc (18:3, Delta 6, 9, 12); 1-Nonadecanoylglycerophosphocholine, Sn1-Lpc (19:0); 1-Eicosenoylglycerophosphocholine (Delta 11) ,Sn1-Lpc (20:1); 1-Dihomo-Linolenoylglycerophosphocholine (20:3, Delta 8, 11, 14), Lysopc A C20:3; 1-Eicosatetraenoylglycerophosphocholine (Delta 8, 11, 14, 17), Sn1-Lpc (20:4); 1-Eicosapentenoylglycerophosphocholine (Delta 5, 8, 11, 14, 17), Sn1-Lpc (20:5); 1-Docosatetraenoylglycerophosphocholine (Delta 7, 10, 13, 16), Sn1-Lpc (22:4); 1-Docosapentenoylglycerophosphocholine (Delta 7, 10, 13, 16, 19), Sn1-Lpc (22:5)-W3; 1-Docosapentenoylglycerophosphocholine (Delta 4, 7, 10, 13, 16), Sn1-Lpc (22:5)-W6; 1-Docosahexenoylglycerophosphocholine (Delta 4, 7, 10, 13, 16, 19), Sn1-Lpc (22:6); 1-Lignocericylglycerophosphocholine (24:0), Lysopc A C24; Lysopc A C26:1 (Delta 5); Lysopc A C28:0; Lysopc A C28:1 (Delta 5); 1-Oleoylglycerophosphocholine (Delta 9); 1-Palmitoylglycerophosphocholine; 1-Palmitoleoylglycerophosphocholine (Delta 9); 1-Stearoylglycerophosphocholine; Phosphocreatine; O-Propanoylcarnitine; Phosphatidylethanolamine; 1-Didecanoylglycerophosphoethanolamine (C12:0 Pe); 1-Tridecanoylglycerophosphoethanolamine (C13:0 Pe); 1-Myristoylglycerophosphoethanolamine (C14:0 Pe); 1-Pentadecanoylglycerophosphoethanolamine (C15:0 Pe); 1-Hexadecenoylglycerophosphoethanolamine (C16:1 Pe, Delta 9); 1-Heptadecanoylglycerophosphoethanolamine (C17:0 Pe); 1-Eicosatrienoylglycerophosphoethanolamine (Delta 11, 14, 17), Lpe (20:3); 1-Docosatetraenoyglycerophosphoethanolamine (22:4, Delta 7, 10, 13, 16); 1-Docosahexenoylglyceroethanolamine (Delta 4, 7, 10, 13, 16, 19), Lpe (22:6); 2-Linoleoylglycerophosphoethanolamine; 1-Arachidonoyl-Sn-Glycero-3-Phosphoethanolamine; 1-Dihomo-Linolenoylglycerophosphoethanolamine (20:3, Delta 8, 11, 14); 1-Linoleoylglycerophosphoethanolamine (Delta 9,12).

Boundary reactions, extracellular, leaves the system: 1-Oleoylglycerophosphoethanolamine (Delta 9); Phosphoenolpyruvate; 1-Palmitoylglycerophosphoethanolamine; Peptidyl-L-Lysine; 1-Stearoylglycerophosphoethanolamine; Phosphatidylglycerol; Phenylacetylglycine; L-Phenylalanine; (2S)-4-Carbamoyl-2-(2-Phenylacetamido)Butanoate; Phenyllactate; Keto-Phenylpyruvate; Phylloquinone; Orthophosphate; L-Palmitoylcarnitine; (R)-Pantothenate; Propionate; Porphobilinogen; Diphosphate; Progesterone; Pristanic Acid; L-Proline; des-isoproylpropionic-acid-fluvastatin; L-Prolinylglycine; Prostaglandin E2; Prostaglandin H2; Prostaglandin I2; 5-Phospho-Alpha-D-Ribose 1-Diphosphate; Phosphatidylserine; O-Phospho-L-Serine; Pentadecanoic Acid; Putrescine; Pantetheine; pravastatin; pravastatin glucuronide; Pyridoxamine; Pyridoxal; Pyridoxal 5-Phosphate; Pyridoxine; Pyruvate; Ubiquinone-10; Ubiquinol-10; D-Ribulose; D-Ribitol; Fatty Acid Retinol; Retinal; Retinol; 9-Cis-Retinol; 11-Cis-Retinol; All-Trans-Retinoate; D-Ribose; Riboflavin; rosuvastatin; R Total; R Total 2 Position; R Total 3 Position; Sebacicacid; L-Serine; S-Sulfo-L-Cysteine; (S)-3-Sulfonatolactate; simvastatin lactone form; simvastatin dihydroxy acid form; Sulfite; Sulfate; Sphingosylphosphorylcholine; (2S,3R)-2-Azaniumyl-3-Hydroxyoctadecyl Phosphate; Sphinganine; Sphingosine; Sphingomyelin; Sphingosine 1-Phosphate; Spermidine; Spermine; Squalene; sulphate-conjugate of thiomethyl-acetaminophen; O-Octadecanoyl-R-Carnitine; Stearidonic Acid C18:4, N-3; Suberic Acid; Succinic Semialdehyde; sulphate-conjugate-acetaminophen; Tacrolimus; Triglyceride; Taurine; Taurocholic acid; Taurochenodeoxycholate; Taurodeoxycholic Acid; Tetradecadienoyl Carnitine; Cia-5,8, Tetradecadienoic Acid; Tetradecenoyl Carnitine; 6Z,9Z,12Z,15Z,18Z,21Z-Tetracosahexaenoic Acid; 9Z,12Z,15Z,18Z,21Z-Tetracosapentaenoic Acid; 6Z,9Z,12Z,15Z,18Z-Tetracosapentaenoic Acid; 9Z,12Z,15Z,18Z-Tetracosatetraenoic Acid; 5,6,7,8-Tetrahydrobiopterin; Thiamin; Thiamin Monophosphate; L-Threonine; threo-isomer of fluvastain; L-Threonate; trans-lactone-fluvastatin; Torasemide; Torasemide-M3; N6,N6,N6-Trimethyl-L-Lysine; Timnodonic Acid C20:5, N-3; Trehalose; L-Tryptophan; thiomethyl-sulphoxide-acetaminophen-glucuronide; thiomethyl-sulphoxide-acetaminophen-sulphate; Testosterone; Testosterone Sulfate; Tetradecanoic Acid; 9E-Tetradecenoic Acid (N-C14:1); Tetradecenoylcarnitine(5); Thromboxane A2; Thromboxane B2; L-Tyrosine; Uridine-5'-Diphosphate-Glucuronate; Uridine-5'-Monophosphate; Urate; Uridine; Uridine-5'-TrIphosphate; Vaccenic Acid; L-Valine; Calciol; Omega Hydroxy Hexadecanoate (N-C16:0); Xanthine; Xanthylic Acid; 27-Hydroxycholesterol; Cholesterol Ester; 1-Linoleoyl-Cholesterol, Cholesterol-Ester (18:2, Delta 9, 12); 1-Gamma-Linolenoyl-Cholesterol, Cholesterol-Ester (18:3, Delta 6, 9, 12); Cholesterol Ester; 1-Timnodnoyl-Cholesterol, Cholesterol-Ester (20:5, Delta 5,8,11,14,17); Cholesteryl Docosahexanoate, Cholesterol-Ester (22:6, Delta 4,7,10,13,16,19); 7Alpha,27-Dihydroxycholesterol; Xanthosine; Aldehydo-D-Xylose; Xylitol; D-Xylulose; L-Xylulose; ({[(mannosyl),(phosphoethanolaminyl)]-dimannosyl},{phosphoethanolaminyl})-mannosyl-glucosaminyl-acylphosphatidylinositol-Protein (M4B).